A KEGG organism pathway
Organism: Rhodoferax aquaticus (Prokaryotes > Bacteria > Betaproteobacteria > Rhodoferax)
Derived from the reference map by orthology, which does not show that the pathway is active here.

Reaction sequence 1:
Step 1: Nitrate => Nitrite. Nitrite + Acceptor + H2O <=> Nitrate + Reduced acceptor (R00798, EC 1.7.99.-). Catalysed by assimilatory nitrate reductase catalytic subunit: EXZ61_17705.
Step 2: Nitrite => Ammonia. Ammonia + 3 NAD+ + 2 H2O <=> Nitrite + 3 NADH + 3 H+ (R00787, EC 1.7.1.4). Catalysed by nitrite reductase [NAD(P)H] small subunit: nirD (EXZ61_17700); nitrite reductase [NAD(P)H] large subunit: EXZ61_17695. Alternatively: Ammonia + 3 NADP+ + 2 H2O <=> Nitrite + 3 NADPH + 3 H+ (R00789, EC 1.7.1.4). Catalysed by nitrite reductase [NAD(P)H] small subunit: nirD; nitrite reductase [NAD(P)H] large subunit: EXZ61_17695.

Name of this pathway: Nitrogen cycle - Rhodoferax aquaticus
KEGG pathway rhg01310
Class: Pathway map

Modules complete in this genome:
* Assimilatory nitrate reduction, nitrate => ammonia (M00531)
